No description (dengxiao01/model_contorl): methanofuran biosynthesis
Organism: Methanocaldococcus jannaschii DSM 2661
5 reactions and 5 genes.
The model file names no subsystems; reactions are grouped by the subsystem or pathway that their identifiers have in BiGG, VMH, KEGG or MetaCyc, so a group may be only a fragment of its pathway.

1. mnxr114244, EC 4.2.3.153
   2 D-glyceraldehyde 3-phosphate <=> 4-(hydroxymethyl)-2-furancarboxaldehyde phosphate + phosphate + 2 H2O  (generic compartment 1)
   Genes: mfnB;MJ1099
   Rhea 43536, 43537; KEGG R10935; MetaNetX MNXR114244

2. mnxr114341, EC 2.6.1.108
   L-alanine + 4-(hydroxymethyl)-2-furancarboxaldehyde phosphate <=> pyruvate + [5-(aminomethyl)-3-furyl]methyl phosphate  (generic compartment 1)
   Genes: mfnC;MJ0684
   Rhea 43564, 43565; KEGG R11038; MetaNetX MNXR114341

3. mnxr114342, EC 2.7.4.31
   [5-(aminomethyl)furan-3-yl]methyl diphosphate + ADP <=> ATP + [5-(aminomethyl)-3-furyl]methyl phosphate  (generic compartment 1)
   Genes: mfnE;adkB;MJ0458
   Rhea 47836, 47837; KEGG R11039; MetaNetX MNXR114342

4. mnxr150981, EC 2.5.1.131
   diphosphate + (4-{4-[2-(gamma-L-glutamylamino)ethyl]phenoxymethyl}furan-2-yl)methanamine <=> gamma-L-glutamyltyramine + [5-(aminomethyl)furan-3-yl]methyl diphosphate  (generic compartment 1)
   Genes: mfnF;MJ0840
   Rhea 47840, 47841; KEGG R11040; MetaNetX MNXR150981

5. mnxr114214, EC 6.3.4.24
   gamma-L-glutamyltyramine + H(+) + ADP + phosphate <=> ATP + tyramine + L-glutamate  (generic compartment 1)
   Genes: mfnD;MJ0815
   Rhea 43544, 43545; KEGG R10902; MetaNetX MNXR114214

Genes: mfnD;MJ0815, mfnB;MJ1099, mfnC;MJ0684, mfnE;adkB;MJ0458, mfnF;MJ0840